coenzyme M biosynthesis II in an organism or community that the file does not name
Subsystem of C_acetobutylicum (DriesClose/Validation-PaRMMoSaHN), a genome-scale metabolic model of an organism or community that the file does not name. It holds 7 reactions and 5 genes.

- 2-Oxoglutarate + L-Aspartate ⇌ L-Glutamate + Oxaloacetate in the cytosol. L-Aspartate:2-oxoglutarate aminotransferase (EC 2.6.1.1), encoded by BCPNCO_02110 or BCPNCO_05295 or BCPNCO_08855 or BCPNCO_09390 or BCPNCO_12185.
- 2-Oxoglutarate + L-Phenylalanine ⇌ L-Glutamate + Phenylpyruvate in the cytosol. L-Phenylalanine:2-oxoglutarate aminotransferase (EC 2.6.1.1, 2.6.1.57, 2.6.1.27), encoded by BCPNCO_02110 or BCPNCO_05295 or BCPNCO_08855 or BCPNCO_09390 or BCPNCO_12185.
- 2-Oxoglutarate + L-Tyrosine ⇌ L-Glutamate + p-hydroxyphenylpyruvate in the cytosol. L-Tyrosine:2-oxoglutarate aminotransferase (EC 2.6.1.1), encoded by BCPNCO_02110 or BCPNCO_05295 or BCPNCO_08855 or BCPNCO_09390 or BCPNCO_12185.
- 2-Oxoglutarate + L-Cysteine ⇌ L-Glutamate + Mercaptopyruvate in the cytosol. L-Cysteine:2-oxoglutarate aminotransferase (EC 2.6.1.1), encoded by BCPNCO_02110 or BCPNCO_05295 or BCPNCO_08855 or BCPNCO_09390 or BCPNCO_12185.
- 2-Oxoglutarate + L-Cysteate ⇌ L-Glutamate + 3-Sulfopyruvate in the cytosol. L-Cysteate:2-oxoglutarate aminotransferase (EC 2.6.1.1), encoded by BCPNCO_02110 or BCPNCO_05295 or BCPNCO_08855 or BCPNCO_09390 or BCPNCO_12185.
- 2-Oxoglutarate + 3-Sulfinoalanine ⇌ L-Glutamate + 3-Sulfinopyruvate in the cytosol. 3-Sulfino-L-alanine:2-oxoglutarate aminotransferase (EC 2.6.1.1), encoded by BCPNCO_02110 or BCPNCO_05295 or BCPNCO_08855 or BCPNCO_09390 or BCPNCO_12185.
- 2-Oxoglutarate + (2S,4R)-2-amino-4-hydroxypentanedioate ⇌ L-Glutamate + (2R)-2-hydroxy-4-oxopentanedioate in the cytosol. L-erythro-4-Hydroxyglutamate:2-oxoglutarate aminotransferase (EC 2.6.1.1), encoded by BCPNCO_02110 or BCPNCO_05295 or BCPNCO_08855 or BCPNCO_09390 or BCPNCO_12185.

Genes: BCPNCO_02110, BCPNCO_05295, BCPNCO_08855, BCPNCO_09390, BCPNCO_12185